filtered-Reactions.tbl (DriesClose/Validation-PaRMMoSaHN): tunicamycin biosynthesis
Organism: an organism or community that the file does not name
15 reactions and 2 genes.

1. Adenosine 5'-monophosphate phosphohydrolase, EC 3.1.3.5
   H2O + AMP → Phosphate + Adenosine  (cytosol)
   Genes: MAHDIM_06510 or MAHDIM_08245

2. Cytidine-5'-monophosphate phosphohydrolase, EC 3.1.3.5
   H2O + CMP → Phosphate + Cytidine  (cytosol)
   Genes: MAHDIM_06510 or MAHDIM_08245

3. Uridine 5'-monophosphate phosphohydrolase, EC 3.1.3.5
   H2O + UMP → Phosphate + Uridine  (cytosol)
   Genes: MAHDIM_06510 or MAHDIM_08245

4. Inosine 5'-monophosphate phosphohydrolase, EC 3.1.3.5
   H2O + IMP → Phosphate + Inosine  (cytosol)
   Genes: MAHDIM_06510 or MAHDIM_08245

5. Guanosine 5'-monophosphate phosphohydrolase, EC 3.1.3.5
   H2O + GMP → Phosphate + Guanosine  (cytosol)
   Genes: MAHDIM_06510 or MAHDIM_08245

6. Thymidylate 5'-phosphohydrolase, EC 3.1.3.5
   H2O + dTMP → Phosphate + Thymidine  (cytosol)
   Genes: MAHDIM_06510 or MAHDIM_08245

7. 2'-Deoxycytidine 5'-monophosphate phosphohydrolase, EC 3.1.3.5
   H2O + dCMP → Phosphate + Deoxycytidine  (cytosol)
   Genes: MAHDIM_06510 or MAHDIM_08245

8. 2'-Deoxyguanosine 5'-monophosphate phosphohydrolase, EC 3.1.3.5
   H2O + dGMP → Phosphate + Deoxyguanosine  (cytosol)
   Genes: MAHDIM_06510 or MAHDIM_08245

9. 2'-Deoxyadenosine 5'-monophosphate phosphohydrolase, EC 3.1.3.5
   H2O + dAMP → Phosphate + Deoxyadenosine  (cytosol)
   Genes: MAHDIM_06510 or MAHDIM_08245

10. 2'-Deoxyuridine 5'-monophosphate phosphohydrolase, EC 3.1.3.5
   H2O + dUMP → Phosphate + Deoxyuridine  (cytosol)
   Genes: MAHDIM_06510 or MAHDIM_08245

11. Nicotinamide ribonucleotide phosphohydrolase, EC 3.1.3.5
   H2O + Nicotinamide ribonucleotide → Phosphate + N-Ribosylnicotinamide  (cytosol)
   Genes: MAHDIM_06510 or MAHDIM_08245

12. Xanthosine 5'-phosphate phosphohydrolase, EC 3.1.3.5
   H2O + XMP → Phosphate + Xanthosine  (cytosol)
   Genes: MAHDIM_06510 or MAHDIM_08245

13. Nicotinate D-ribonucleotide phosphohydrolase, EC 3.1.3.5
   H2O + Nicotinate ribonucleotide → Phosphate + Nicotinate D-ribonucleoside  (cytosol)
   Genes: MAHDIM_06510 or MAHDIM_08245

14. 5'-ribonucleotide phosphohydrolase, EC 3.1.3.5
   H2O + 5'-Ribonucleotide → Phosphate + H+ + Ribonucleoside  (cytosol)
   Genes: MAHDIM_06510 or MAHDIM_08245

15. 5'-nucleotidase (dIMP), EC 3.1.3.5
   H2O + dIMP → Phosphate + Deoxyinosine  (cytosol)
   Genes: MAHDIM_06510 or MAHDIM_08245

Genes: MAHDIM_06510, MAHDIM_08245